# D-Amino acid metabolism - Thermaerobacter sp. PB12/4term
KEGG pathway thep00470
Organism: Thermaerobacter sp. PB12/4term (Prokaryotes > Bacteria > Clostridia > Thermaerobacter)
Genes are placed on KEGG's reference pathway by orthology. The organism may not use every step.
Class: Metabolism > Metabolism of other amino acids

[Reactions]
- D-Ornithine <=> 5-Amino-2-oxopentanoic acid. D-Ornithine + 2-Oxo acid <=> 5-Amino-2-oxopentanoic acid + D-Amino acid (R02459, EC 2.6.1.21). Catalysed by D-alanine transaminase: dat (DYI95_001340).
- D-Arginine <=> 5-Guanidino-2-oxopentanoate. D-Arginine + 2-Oxo acid <=> 5-Guanidino-2-oxopentanoate + D-Amino acid (R02924, EC 2.6.1.21). Catalysed by D-alanine transaminase: dat.
- L-Alanine <=> D-Alanine (R00401, EC 5.1.1.1). Catalysed by alanine racemase: DYI95_001140, DYI95_002375.
- D-Alanine <=> Pyruvate. D-Alanine + 2-Oxoglutarate <=> Pyruvate + D-Glutamate (R01148, EC 2.6.1.21). Catalysed by D-alanine transaminase: dat.
- D-Alanine => D-Alanyl-D-alanine. ATP + 2 D-Alanine <=> ADP + Orthophosphate + D-Alanyl-D-alanine (R01150, EC 6.3.2.4). Catalysed by D-alanine-D-alanine ligase: DYI95_010865.
- D-Alanine <=> Pyruvate. D-Amino acid + Pyruvate <=> 2-Oxo acid + D-Alanine (R01344, EC 2.6.1.21). Catalysed by D-alanine transaminase: dat.
- L-Aspartate <=> D-Aspartate (R00491, EC 5.1.1.13). Catalysed by aspartate racemase: DYI95_004420.
- D-Glutamate => UDP-N-acetylmuramoyl-L-alanyl-D-glutamate. ATP + UDP-N-acetylmuramoyl-L-alanine + D-Glutamate <=> ADP + Orthophosphate + UDP-N-acetylmuramoyl-L-alanyl-D-glutamate (R02783, EC 6.3.2.9). Catalysed by UDP-N-acetylmuramoylalanine--D-glutamate ligase: murD (DYI95_001565).
- D-Phenylalanine <=> Phenylpyruvate. D-Phenylalanine + 2-Oxoglutarate <=> Phenylpyruvate + D-Glutamate (R01582, EC 2.6.1.21). Catalysed by D-alanine transaminase: dat.
- LL-2,6-Diaminoheptanedioate <=> meso-2,6-Diaminoheptanedioate (R02735, EC 5.1.1.7). Catalysed by diaminopimelate epimerase: DYI95_004535.
- meso-2,6-Diaminoheptanedioate => L-Lysine. meso-2,6-Diaminoheptanedioate <=> L-Lysine + CO2 (R00451, EC 4.1.1.20). Catalysed by diaminopimelate decarboxylase: lysA (DYI95_008455).
- D-Lysine => 6-Amino-2-oxohexanoate. D-Lysine + 2-Oxo acid <=> 6-Amino-2-oxohexanoate + D-Amino acid (R02851, EC 2.6.1.21). Catalysed by D-alanine transaminase: dat.
